Vitamin B2 metabolism in Enterococcus faecalis Com 2
Subsystem of AGORA2 Enterococcus faecalis Com 2, a genome-scale metabolic model of Enterococcus faecalis Com 2, version 2.01. It holds 5 reactions and 6 genes.

1. Ferroxidase, EC 1.16.3.1
   4 Fe2+ + 4 H+ + O2 → 4 Fe3+ + 2 H2O  (cytosol)
   Genes: UE5_RS17865 or UE5_RS06495
   MetaNetX MNXR2250

2. GTP diphosphokinase, EC 2.7.6.5
   ATP + GTP → AMP + Guanosine 3-diphosphate 5-triphosphate + H+  (cytosol)
   Genes: UE5_RS13195 or UE5_RS15285
   MetaNetX MNXR69192

3. 5-Nucleotidase (dTMP), EC 3.1.3.35, 3.1.3.5, 3.1.3.89
   H2O + NMN → phosphate + N-Ribosylnicotinamide  (cytosol)
   Genes: UE5_RS03955
   MetaNetX MNXR15016

4. Riboflavin Kinase, EC 2.7.1.26
   ATP + Riboflavin → ADP + FMN + H+  (cytosol)
   Genes: 1158633.3.1327_17_19.peg
   KEGG R00549; MetaNetX MNXR103429

5. FMN Adenylyltransferase, EC 2.7.7.2
   ATP + FMN + H+ → FAD + Diphosphate  (cytosol)
   Genes: 1158633.3.1327_17_19.peg
   Rhea 17240; KEGG R00161; MetaNetX MNXR95501